Reactions with no subsystem in an organism or community that the file does not name (part 6 of 8)
Subsystem of modelSbo (franciscozorrilla/Chalmers-iGEM2018), a genome-scale metabolic model of an organism or community that the file does not name. It holds 1246 reactions and 302 genes.

- ceramide-4 (C26) [Golgi] + 1-phosphatidyl-1D-myo-inositol (1-18:1, 2-16:1) [Golgi membrane] -> inositol-P-ceramide D (C26) [Golgi] + diglyceride (1-18:1, 2-16:1) [Golgi membrane]. IPC synthase (PI (1-18:1, 2-16:1) ceramide-4 (C26)) (EC 2.-.-.-), encoded by KQC44633.1 and KQC42633.1. Included by getModelFromHomology
- 1-phosphatidyl-1D-myo-inositol (1-18:1, 2-16:1) [endoplasmic reticulum membrane] <-> 1-phosphatidyl-1D-myo-inositol (1-18:1, 2-16:1) [vacuolar membrane]. 1-phosphatidyl-1D-myo-inositol (1-18:1, 2-16:1) transport, ER membrane-vacuolar membrane, no gene assigned. Modeling reaction required for growth, gene unknown
- 1-phosphatidyl-1D-myo-inositol (1-18:1, 2-16:1) [endoplasmic reticulum membrane] <-> 1-phosphatidyl-1D-myo-inositol (1-18:1, 2-16:1) [cell envelope]. 1-phosphatidyl-1D-myo-inositol (1-18:1, 2-16:1) transport, ER membrane-cell envelope, no gene assigned. Modeling reaction required for growth, gene unknown
- 1-phosphatidyl-1D-myo-inositol (1-18:1, 2-16:1) [endoplasmic reticulum membrane] <-> 1-phosphatidyl-1D-myo-inositol (1-18:1, 2-16:1) [nucleus]. 1-phosphatidyl-1D-myo-inositol (1-18:1, 2-16:1) transport, ER membrane-nucleus, no gene assigned. Modeling reaction required for growth, gene unknown
- 1-phosphatidyl-1D-myo-inositol (1-16:0, 2-18:1) [cytoplasm] <-> 1-phosphatidyl-1D-myo-inositol (1-16:0, 2-18:1) [endoplasmic reticulum membrane]. 1-phosphatidyl-1D-myo-inositol (1-16:0, 2-18:1) transport, cytoplasm-ER membrane, no gene assigned. Modeling reaction required for growth, gene unknown
- 1-phosphatidyl-1D-myo-inositol (1-16:0, 2-18:1) [endoplasmic reticulum membrane] <-> 1-phosphatidyl-1D-myo-inositol (1-16:0, 2-18:1) [Golgi membrane]. 1-phosphatidyl-1D-myo-inositol (1-16:0, 2-18:1) transport, ER membrane-Golgi membrane, no gene assigned. Modeling reaction required for growth, gene unknown
- ceramide-1 (C24) [Golgi] + 1-phosphatidyl-1D-myo-inositol (1-16:0, 2-18:1) [Golgi membrane] -> inositol-P-ceramide A (C24) [Golgi] + diglyceride (1-16:0, 2-18:1) [Golgi membrane]. IPC synthase (PI (1-16:0, 2-18:1) ceramide-1 (C24)) (EC 2.-.-.-), encoded by KQC44633.1 and KQC42633.1. Included by getModelFromHomology
- ceramide-1 (C26) [Golgi] + 1-phosphatidyl-1D-myo-inositol (1-16:0, 2-18:1) [Golgi membrane] -> inositol-P-ceramide A (C26) [Golgi] + diglyceride (1-16:0, 2-18:1) [Golgi membrane]. IPC synthase (PI (1-16:0, 2-18:1) ceramide-1 (C26)) (EC 2.-.-.-), encoded by KQC44633.1 and KQC42633.1. Included by getModelFromHomology
- ceramide-2 (C24) [Golgi] + 1-phosphatidyl-1D-myo-inositol (1-16:0, 2-18:1) [Golgi membrane] -> inositol-P-ceramide B (C24) [Golgi] + diglyceride (1-16:0, 2-18:1) [Golgi membrane]. IPC synthase (PI (1-16:0, 2-18:1) ceramide-2 (C24)) (EC 2.-.-.-), encoded by KQC44633.1 and KQC42633.1. Included by getModelFromHomology
- ceramide-2 (C26) [Golgi] + 1-phosphatidyl-1D-myo-inositol (1-16:0, 2-18:1) [Golgi membrane] -> inositol-P-ceramide B (C26) [Golgi] + diglyceride (1-16:0, 2-18:1) [Golgi membrane]. IPC synthase (PI (1-16:0, 2-18:1) ceramide-2 (C26)) (EC 2.-.-.-), encoded by KQC44633.1 and KQC42633.1. Included by getModelFromHomology
- ceramide-4 (C24) [Golgi] + 1-phosphatidyl-1D-myo-inositol (1-16:0, 2-18:1) [Golgi membrane] -> inositol-P-ceramide D (C24) [Golgi] + diglyceride (1-16:0, 2-18:1) [Golgi membrane]. IPC synthase (PI (1-16:0, 2-18:1) ceramide-4 (C24)) (EC 2.-.-.-), encoded by KQC44633.1 and KQC42633.1. Included by getModelFromHomology
- ceramide-4 (C26) [Golgi] + 1-phosphatidyl-1D-myo-inositol (1-16:0, 2-18:1) [Golgi membrane] -> inositol-P-ceramide D (C26) [Golgi] + diglyceride (1-16:0, 2-18:1) [Golgi membrane]. IPC synthase (PI (1-16:0, 2-18:1) ceramide-4 (C26)) (EC 2.-.-.-), encoded by KQC44633.1 and KQC42633.1. Included by getModelFromHomology
- 1-phosphatidyl-1D-myo-inositol (1-16:0, 2-18:1) [endoplasmic reticulum membrane] <-> 1-phosphatidyl-1D-myo-inositol (1-16:0, 2-18:1) [vacuolar membrane]. 1-phosphatidyl-1D-myo-inositol (1-16:0, 2-18:1) transport, ER membrane-vacuolar membrane, no gene assigned. Modeling reaction required for growth, gene unknown
- 1-phosphatidyl-1D-myo-inositol (1-16:0, 2-18:1) [endoplasmic reticulum membrane] <-> 1-phosphatidyl-1D-myo-inositol (1-16:0, 2-18:1) [cell envelope]. 1-phosphatidyl-1D-myo-inositol (1-16:0, 2-18:1) transport, ER membrane-cell envelope, no gene assigned. Modeling reaction required for growth, gene unknown
- 1-phosphatidyl-1D-myo-inositol (1-16:0, 2-18:1) [endoplasmic reticulum membrane] <-> 1-phosphatidyl-1D-myo-inositol (1-16:0, 2-18:1) [nucleus]. 1-phosphatidyl-1D-myo-inositol (1-16:0, 2-18:1) transport, ER membrane-nucleus, no gene assigned. Modeling reaction required for growth, gene unknown
- 1-phosphatidyl-1D-myo-inositol (1-16:1, 2-18:1) [cytoplasm] <-> 1-phosphatidyl-1D-myo-inositol (1-16:1, 2-18:1) [endoplasmic reticulum membrane]. 1-phosphatidyl-1D-myo-inositol (1-16:1, 2-18:1) transport, cytoplasm-ER membrane, no gene assigned. Modeling reaction required for growth, gene unknown
- 1-phosphatidyl-1D-myo-inositol (1-16:1, 2-18:1) [endoplasmic reticulum membrane] <-> 1-phosphatidyl-1D-myo-inositol (1-16:1, 2-18:1) [Golgi membrane]. 1-phosphatidyl-1D-myo-inositol (1-16:1, 2-18:1) transport, ER membrane-Golgi membrane, no gene assigned. Modeling reaction required for growth, gene unknown
- ceramide-1 (C24) [Golgi] + 1-phosphatidyl-1D-myo-inositol (1-16:1, 2-18:1) [Golgi membrane] -> inositol-P-ceramide A (C24) [Golgi] + diglyceride (1-16:1, 2-18:1) [Golgi membrane]. IPC synthase (PI (1-16:1, 2-18:1) ceramide-1 (C24)) (EC 2.-.-.-), encoded by KQC44633.1 and KQC42633.1. Included by getModelFromHomology
- ceramide-1 (C26) [Golgi] + 1-phosphatidyl-1D-myo-inositol (1-16:1, 2-18:1) [Golgi membrane] -> inositol-P-ceramide A (C26) [Golgi] + diglyceride (1-16:1, 2-18:1) [Golgi membrane]. IPC synthase (PI (1-16:1, 2-18:1) ceramide-1 (C26)) (EC 2.-.-.-), encoded by KQC44633.1 and KQC42633.1. Included by getModelFromHomology
- ceramide-2 (C24) [Golgi] + 1-phosphatidyl-1D-myo-inositol (1-16:1, 2-18:1) [Golgi membrane] -> inositol-P-ceramide B (C24) [Golgi] + diglyceride (1-16:1, 2-18:1) [Golgi membrane]. IPC synthase (PI (1-16:1, 2-18:1) ceramide-2 (C24)) (EC 2.-.-.-), encoded by KQC44633.1 and KQC42633.1. Included by getModelFromHomology
- ceramide-2 (C26) [Golgi] + 1-phosphatidyl-1D-myo-inositol (1-16:1, 2-18:1) [Golgi membrane] -> inositol-P-ceramide B (C26) [Golgi] + diglyceride (1-16:1, 2-18:1) [Golgi membrane]. IPC synthase (PI (1-16:1, 2-18:1) ceramide-2 (C26)) (EC 2.-.-.-), encoded by KQC44633.1 and KQC42633.1. Included by getModelFromHomology
- ceramide-4 (C24) [Golgi] + 1-phosphatidyl-1D-myo-inositol (1-16:1, 2-18:1) [Golgi membrane] -> inositol-P-ceramide D (C24) [Golgi] + diglyceride (1-16:1, 2-18:1) [Golgi membrane]. IPC synthase (PI (1-16:1, 2-18:1) ceramide-4 (C24)) (EC 2.-.-.-), encoded by KQC44633.1 and KQC42633.1. Included by getModelFromHomology
- ceramide-4 (C26) [Golgi] + 1-phosphatidyl-1D-myo-inositol (1-16:1, 2-18:1) [Golgi membrane] -> inositol-P-ceramide D (C26) [Golgi] + diglyceride (1-16:1, 2-18:1) [Golgi membrane]. IPC synthase (PI (1-16:1, 2-18:1) ceramide-4 (C26)) (EC 2.-.-.-), encoded by KQC44633.1 and KQC42633.1. Included by getModelFromHomology
- 1-phosphatidyl-1D-myo-inositol (1-16:1, 2-18:1) [endoplasmic reticulum membrane] <-> 1-phosphatidyl-1D-myo-inositol (1-16:1, 2-18:1) [vacuolar membrane]. 1-phosphatidyl-1D-myo-inositol (1-16:1, 2-18:1) transport, ER membrane-vacuolar membrane, no gene assigned. Modeling reaction required for growth, gene unknown
- 1-phosphatidyl-1D-myo-inositol (1-16:1, 2-18:1) [endoplasmic reticulum membrane] <-> 1-phosphatidyl-1D-myo-inositol (1-16:1, 2-18:1) [cell envelope]. 1-phosphatidyl-1D-myo-inositol (1-16:1, 2-18:1) transport, ER membrane-cell envelope, no gene assigned. Modeling reaction required for growth, gene unknown
- 1-phosphatidyl-1D-myo-inositol (1-16:1, 2-18:1) [endoplasmic reticulum membrane] <-> 1-phosphatidyl-1D-myo-inositol (1-16:1, 2-18:1) [nucleus]. 1-phosphatidyl-1D-myo-inositol (1-16:1, 2-18:1) transport, ER membrane-nucleus, no gene assigned. Modeling reaction required for growth, gene unknown
- 1-phosphatidyl-1D-myo-inositol (1-18:1, 2-18:1) [cytoplasm] <-> 1-phosphatidyl-1D-myo-inositol (1-18:1, 2-18:1) [endoplasmic reticulum membrane]. 1-phosphatidyl-1D-myo-inositol (1-18:1, 2-18:1) transport, cytoplasm-ER membrane, no gene assigned. Modeling reaction required for growth, gene unknown
- 1-phosphatidyl-1D-myo-inositol (1-18:1, 2-18:1) [endoplasmic reticulum membrane] <-> 1-phosphatidyl-1D-myo-inositol (1-18:1, 2-18:1) [Golgi membrane]. 1-phosphatidyl-1D-myo-inositol (1-18:1, 2-18:1) transport, ER membrane-Golgi membrane, no gene assigned. Modeling reaction required for growth, gene unknown
- ceramide-1 (C24) [Golgi] + 1-phosphatidyl-1D-myo-inositol (1-18:1, 2-18:1) [Golgi membrane] -> inositol-P-ceramide A (C24) [Golgi] + diglyceride (1-18:1, 2-18:1) [Golgi membrane]. IPC synthase (PI (1-18:1, 2-18:1) ceramide-1 (C24)) (EC 2.-.-.-), encoded by KQC44633.1 and KQC42633.1. Included by getModelFromHomology
- ceramide-1 (C26) [Golgi] + 1-phosphatidyl-1D-myo-inositol (1-18:1, 2-18:1) [Golgi membrane] -> inositol-P-ceramide A (C26) [Golgi] + diglyceride (1-18:1, 2-18:1) [Golgi membrane]. IPC synthase (PI (1-18:1, 2-18:1) ceramide-1 (C26)) (EC 2.-.-.-), encoded by KQC44633.1 and KQC42633.1. Included by getModelFromHomology
- ceramide-2 (C24) [Golgi] + 1-phosphatidyl-1D-myo-inositol (1-18:1, 2-18:1) [Golgi membrane] -> inositol-P-ceramide B (C24) [Golgi] + diglyceride (1-18:1, 2-18:1) [Golgi membrane]. IPC synthase (PI (1-18:1, 2-18:1) ceramide-2 (C24)) (EC 2.-.-.-), encoded by KQC44633.1 and KQC42633.1. Included by getModelFromHomology
- ceramide-2 (C26) [Golgi] + 1-phosphatidyl-1D-myo-inositol (1-18:1, 2-18:1) [Golgi membrane] -> inositol-P-ceramide B (C26) [Golgi] + diglyceride (1-18:1, 2-18:1) [Golgi membrane]. IPC synthase (PI (1-18:1, 2-18:1) ceramide-2 (C26)) (EC 2.-.-.-), encoded by KQC44633.1 and KQC42633.1. Included by getModelFromHomology
- ceramide-4 (C24) [Golgi] + 1-phosphatidyl-1D-myo-inositol (1-18:1, 2-18:1) [Golgi membrane] -> inositol-P-ceramide D (C24) [Golgi] + diglyceride (1-18:1, 2-18:1) [Golgi membrane]. IPC synthase (PI (1-18:1, 2-18:1) ceramide-4 (C24)) (EC 2.-.-.-), encoded by KQC44633.1 and KQC42633.1. Included by getModelFromHomology
- ceramide-4 (C26) [Golgi] + 1-phosphatidyl-1D-myo-inositol (1-18:1, 2-18:1) [Golgi membrane] -> inositol-P-ceramide D (C26) [Golgi] + diglyceride (1-18:1, 2-18:1) [Golgi membrane]. IPC synthase (PI (1-18:1, 2-18:1) ceramide-4 (C26)) (EC 2.-.-.-), encoded by KQC44633.1 and KQC42633.1. Included by getModelFromHomology
- 1-phosphatidyl-1D-myo-inositol (1-18:1, 2-18:1) [endoplasmic reticulum membrane] <-> 1-phosphatidyl-1D-myo-inositol (1-18:1, 2-18:1) [vacuolar membrane]. 1-phosphatidyl-1D-myo-inositol (1-18:1, 2-18:1) transport, ER membrane-vacuolar membrane, no gene assigned. Modeling reaction required for growth, gene unknown
- 1-phosphatidyl-1D-myo-inositol (1-18:1, 2-18:1) [endoplasmic reticulum membrane] <-> 1-phosphatidyl-1D-myo-inositol (1-18:1, 2-18:1) [cell envelope]. 1-phosphatidyl-1D-myo-inositol (1-18:1, 2-18:1) transport, ER membrane-cell envelope, no gene assigned. Modeling reaction required for growth, gene unknown
- 1-phosphatidyl-1D-myo-inositol (1-18:1, 2-18:1) [endoplasmic reticulum membrane] <-> 1-phosphatidyl-1D-myo-inositol (1-18:1, 2-18:1) [nucleus]. 1-phosphatidyl-1D-myo-inositol (1-18:1, 2-18:1) transport, ER membrane-nucleus, no gene assigned. Modeling reaction required for growth, gene unknown
- lauroyl-CoA [cytoplasm] <-> lauroyl-CoA [lipid particle]. lauroyl-CoA transport, cytoplasm-lipid particle, no gene assigned. Modeling reaction required for growth, gene unknown
- myristoyl-CoA [cytoplasm] <-> myristoyl-CoA [lipid particle]. myristoyl-CoA transport, cytoplasm-lipid particle, no gene assigned. Modeling reaction required for growth, gene unknown
- palmitoyl-CoA [cytoplasm] <-> palmitoyl-CoA [lipid particle]. palmitoyl-CoA transport, cytoplasm-lipid particle, no gene assigned. Modeling reaction required for growth, gene unknown
- palmitoleoyl-CoA(4-) [cytoplasm] <-> palmitoleoyl-CoA(4-) [lipid particle]. palmitoleoyl-CoA transport, cytoplasm-lipid particle, no gene assigned. Modeling reaction required for growth, gene unknown
- stearoyl-CoA [cytoplasm] <-> stearoyl-CoA [lipid particle]. stearoyl-CoA transport, cytoplasm-lipid particle, no gene assigned. Modeling reaction required for growth, gene unknown
- oleoyl-CoA [cytoplasm] <-> oleoyl-CoA [lipid particle]. oleoyl-CoA transport, cytoplasm-lipid particle, no gene assigned. Modeling reaction required for growth, gene unknown
- glycerol 3-phosphate [cytoplasm] <-> glycerol 3-phosphate [lipid particle]. glycerol 3-phosphate transport, cytoplasm-lipid particle, no gene assigned. Modeling reaction required for growth, gene unknown
- NADPH [cytoplasm] <-> NADPH [lipid particle]. NADPH transport, cytoplasm-lipid particle, no gene assigned. Modeling reaction required for growth, gene unknown
- ATP [cytoplasm] <-> ATP [lipid particle]. ATP transport, cytoplasm-lipid particle, no gene assigned. Modeling reaction required for growth, gene unknown
- AMP [cytoplasm] <-> AMP [lipid particle]. AMP transport, cytoplasm-lipid particle, no gene assigned. Modeling reaction required for growth, gene unknown
- diphosphate [cytoplasm] <-> diphosphate [lipid particle]. diphosphate transport, cytoplasm-lipid particle, no gene assigned. Modeling reaction required for growth, gene unknown
- H2O [cytoplasm] <-> H2O [lipid particle]. H2O transport, cytoplasm-lipid particle, no gene assigned. Modeling reaction required for growth, gene unknown
- glycerol [lipid particle] <-> glycerol [cytoplasm]. glycerol transport, lipid particle-cytoplasm, no gene assigned. Modeling reaction required for growth, gene unknown
- glycerol [cytoplasm] -> glycerol [extracellular]. glycerol transport via channel, encoded by KQC42091.1 or KQC43164.1. Included by getModelFromHomology
- glycerol [extracellular] + H+ [extracellular] -> glycerol [cytoplasm] + H+ [cytoplasm]. glycerol transport, encoded by KQC40448.1 or KQC43949.1 or KQC44481.1. Included by getModelFromHomology
- ATP [cytoplasm] <-> ATP [cell envelope]. ATP transport, cytoplasm-cell envelope, no gene assigned. Modeling reaction required for growth, gene unknown
- ADP [cytoplasm] <-> ADP [cell envelope]. ADP transport, cytoplasm-cell envelope, no gene assigned. Modeling reaction required for growth, gene unknown
- H+ [cytoplasm] <-> H+ [cell envelope]. H+ transport, cytoplasm-cell envelope, no gene assigned. Modeling reaction required for growth, gene unknown
- H2O [cytoplasm] <-> H2O [cell envelope]. H2O transport, cytoplasm-cell envelope, no gene assigned. Modeling reaction required for growth, gene unknown
- phosphate [cytoplasm] <-> phosphate [cell envelope]. phosphate transport, cytoplasm-cell envelope, no gene assigned. Modeling reaction required for growth, gene unknown
- icosanoyl-CoA [cell envelope] <-> icosanoyl-CoA [cytoplasm]. icosanoyl-CoA transport, cell envelope-cytoplasm, no gene assigned. Modeling reaction required for growth, gene unknown
- icosanoyl-CoA [cytoplasm] <-> icosanoyl-CoA [endoplasmic reticulum membrane]. icosanoyl-CoA transport, cytoplasm-ER membrane, no gene assigned. Modeling reaction required for growth, gene unknown
- tetracosanoyl-CoA [cell envelope] <-> tetracosanoyl-CoA [cytoplasm]. tetracosanoyl-CoA transport, cell envelope-cytoplasm, no gene assigned. Modeling reaction required for growth, gene unknown
- tetracosanoyl-CoA [cytoplasm] <-> tetracosanoyl-CoA [endoplasmic reticulum]. tetracosanoyl-CoA transport, no gene assigned. Modeling reaction required for growth, gene unknown
- tetracosanoyl-CoA [cytoplasm] <-> tetracosanoyl-CoA [endoplasmic reticulum membrane]. tetracosanoyl-CoA transport, cytoplasm-ER membrane, no gene assigned. Modeling reaction required for growth, gene unknown
- CoA + ATP + lignoceric acid <-> tetracosanoyl-CoA + AMP + diphosphate in the endoplasmic reticulum membrane. fatty-acid--CoA ligase (lignoceric acid), ER membrane, encoded by KQC45457.1. Included by getModelFromHomology
- tetracosanoyl-CoA [lipid particle] <-> tetracosanoyl-CoA [cytoplasm]. tetracosanoyl-CoA transport, lipid particle-cytoplasm, no gene assigned. Modeling reaction required for growth, gene unknown
- hexacosanoyl-CoA [cell envelope] <-> hexacosanoyl-CoA [cytoplasm]. hexacosanoyl-CoA transport, cell envelope-cytoplasm, no gene assigned. Modeling reaction required for growth, gene unknown
- hexacosanoyl-CoA [cytoplasm] <-> hexacosanoyl-CoA [endoplasmic reticulum]. hexacosanoyl-CoA transport, no gene assigned. Modeling reaction required for growth, gene unknown
- hexacosanoyl-CoA [cytoplasm] <-> hexacosanoyl-CoA [endoplasmic reticulum membrane]. hexacosanoyl-CoA transport, cytoplasm-ER membrane, no gene assigned. Modeling reaction required for growth, gene unknown
- CoA + ATP + cerotic acid <-> hexacosanoyl-CoA + AMP + diphosphate in the endoplasmic reticulum membrane. fatty-acid--CoA ligase (cerotic acid), ER membrane, encoded by KQC45457.1. Included by getModelFromHomology
- hexacosanoyl-CoA [lipid particle] <-> hexacosanoyl-CoA [cytoplasm]. hexacosanoyl-CoA transport, lipid particle-cytoplasm, no gene assigned. Modeling reaction required for growth, gene unknown
- 1-phosphatidyl-1D-myo-inositol 4,5-bisphosphate (1-16:0, 2-16:1) [cell envelope] <-> 1-phosphatidyl-1D-myo-inositol 4,5-bisphosphate (1-16:0, 2-16:1) [cytoplasm]. 1-phosphatidyl-1D-myo-inositol 4,5-bisphosphate (1-16:0, 2-16:1) transport, cell envelope-cytoplasm, no gene assigned. Modeling reaction required for growth, gene unknown
- 1-phosphatidyl-1D-myo-inositol 4,5-bisphosphate (1-16:0, 2-16:1) [nucleus] <-> 1-phosphatidyl-1D-myo-inositol 4,5-bisphosphate (1-16:0, 2-16:1) [cytoplasm]. 1-phosphatidyl-1D-myo-inositol 4,5-bisphosphate (1-16:0, 2-16:1) transport, nucleus-cytoplasm, no gene assigned. Modeling reaction required for growth, gene unknown
- 1-phosphatidyl-1D-myo-inositol 4,5-bisphosphate (1-16:1, 2-16:1) [cell envelope] <-> 1-phosphatidyl-1D-myo-inositol 4,5-bisphosphate (1-16:1, 2-16:1) [cytoplasm]. 1-phosphatidyl-1D-myo-inositol 4,5-bisphosphate (1-16:1, 2-16:1) transport, cell envelope-cytoplasm, no gene assigned. Modeling reaction required for growth, gene unknown
- 1-phosphatidyl-1D-myo-inositol 4,5-bisphosphate (1-16:1, 2-16:1) [nucleus] <-> 1-phosphatidyl-1D-myo-inositol 4,5-bisphosphate (1-16:1, 2-16:1) [cytoplasm]. 1-phosphatidyl-1D-myo-inositol 4,5-bisphosphate (1-16:1, 2-16:1) transport, nucleus-cytoplasm, no gene assigned. Modeling reaction required for growth, gene unknown
- 1-phosphatidyl-1D-myo-inositol 4,5-bisphosphate (1-18:0, 2-16:1) [cell envelope] <-> 1-phosphatidyl-1D-myo-inositol 4,5-bisphosphate (1-18:0, 2-16:1) [cytoplasm]. 1-phosphatidyl-1D-myo-inositol 4,5-bisphosphate (1-18:0, 2-16:1) transport, cell envelope-cytoplasm, no gene assigned. Modeling reaction required for growth, gene unknown
- 1-phosphatidyl-1D-myo-inositol 4,5-bisphosphate (1-18:0, 2-16:1) [nucleus] <-> 1-phosphatidyl-1D-myo-inositol 4,5-bisphosphate (1-18:0, 2-16:1) [cytoplasm]. 1-phosphatidyl-1D-myo-inositol 4,5-bisphosphate (1-18:0, 2-16:1) transport, nucleus-cytoplasm, no gene assigned. Modeling reaction required for growth, gene unknown
- 1-phosphatidyl-1D-myo-inositol 4,5-bisphosphate (1-18:1, 2-16:1) [cell envelope] <-> 1-phosphatidyl-1D-myo-inositol 4,5-bisphosphate (1-18:1, 2-16:1) [cytoplasm]. 1-phosphatidyl-1D-myo-inositol 4,5-bisphosphate (1-18:1, 2-16:1) transport, cell envelope-cytoplasm, no gene assigned. Modeling reaction required for growth, gene unknown
- 1-phosphatidyl-1D-myo-inositol 4,5-bisphosphate (1-18:1, 2-16:1) [nucleus] <-> 1-phosphatidyl-1D-myo-inositol 4,5-bisphosphate (1-18:1, 2-16:1) [cytoplasm]. 1-phosphatidyl-1D-myo-inositol 4,5-bisphosphate (1-18:1, 2-16:1) transport, nucleus-cytoplasm, no gene assigned. Modeling reaction required for growth, gene unknown
- 1-phosphatidyl-1D-myo-inositol 4,5-bisphosphate (1-16:0, 2-18:1) [cell envelope] <-> 1-phosphatidyl-1D-myo-inositol 4,5-bisphosphate (1-16:0, 2-18:1) [cytoplasm]. 1-phosphatidyl-1D-myo-inositol 4,5-bisphosphate (1-16:0, 2-18:1) transport, cell envelope-cytoplasm, no gene assigned. Modeling reaction required for growth, gene unknown
- 1-phosphatidyl-1D-myo-inositol 4,5-bisphosphate (1-16:0, 2-18:1) [nucleus] <-> 1-phosphatidyl-1D-myo-inositol 4,5-bisphosphate (1-16:0, 2-18:1) [cytoplasm]. 1-phosphatidyl-1D-myo-inositol 4,5-bisphosphate (1-16:0, 2-18:1) transport, nucleus-cytoplasm, no gene assigned. Modeling reaction required for growth, gene unknown
- 1-phosphatidyl-1D-myo-inositol 4,5-bisphosphate (1-16:1, 2-18:1) [cell envelope] <-> 1-phosphatidyl-1D-myo-inositol 4,5-bisphosphate (1-16:1, 2-18:1) [cytoplasm]. 1-phosphatidyl-1D-myo-inositol 4,5-bisphosphate (1-16:1, 2-18:1) transport, cell envelope-cytoplasm, no gene assigned. Modeling reaction required for growth, gene unknown
- 1-phosphatidyl-1D-myo-inositol 4,5-bisphosphate (1-16:1, 2-18:1) [nucleus] <-> 1-phosphatidyl-1D-myo-inositol 4,5-bisphosphate (1-16:1, 2-18:1) [cytoplasm]. 1-phosphatidyl-1D-myo-inositol 4,5-bisphosphate (1-16:1, 2-18:1) transport, nucleus-cytoplasm, no gene assigned. Modeling reaction required for growth, gene unknown
- 1-phosphatidyl-1D-myo-inositol 4,5-bisphosphate (1-18:0, 2-18:1) [cell envelope] <-> 1-phosphatidyl-1D-myo-inositol 4,5-bisphosphate (1-18:0, 2-18:1) [cytoplasm]. 1-phosphatidyl-1D-myo-inositol 4,5-bisphosphate (1-18:0, 2-18:1) transport, cell envelope-cytoplasm, no gene assigned. Modeling reaction required for growth, gene unknown
- 1-phosphatidyl-1D-myo-inositol 4,5-bisphosphate (1-18:0, 2-18:1) [nucleus] <-> 1-phosphatidyl-1D-myo-inositol 4,5-bisphosphate (1-18:0, 2-18:1) [cytoplasm]. 1-phosphatidyl-1D-myo-inositol 4,5-bisphosphate (1-18:0, 2-18:1) transport, nucleus-cytoplasm, no gene assigned. Modeling reaction required for growth, gene unknown
- 1-phosphatidyl-1D-myo-inositol 4,5-bisphosphate (1-18:1, 2-18:1) [cell envelope] <-> 1-phosphatidyl-1D-myo-inositol 4,5-bisphosphate (1-18:1, 2-18:1) [cytoplasm]. 1-phosphatidyl-1D-myo-inositol 4,5-bisphosphate (1-18:1, 2-18:1) transport, cell envelope-cytoplasm, no gene assigned. Modeling reaction required for growth, gene unknown
- 1-phosphatidyl-1D-myo-inositol 4,5-bisphosphate (1-18:1, 2-18:1) [nucleus] <-> 1-phosphatidyl-1D-myo-inositol 4,5-bisphosphate (1-18:1, 2-18:1) [cytoplasm]. 1-phosphatidyl-1D-myo-inositol 4,5-bisphosphate (1-18:1, 2-18:1) transport, nucleus-cytoplasm, no gene assigned. Modeling reaction required for growth, gene unknown
- 1-phosphatidyl-1D-myo-inositol 4-phosphate (1-16:0, 2-16:1) [cell envelope] <-> 1-phosphatidyl-1D-myo-inositol 4-phosphate (1-16:0, 2-16:1) [cytoplasm]. 1-phosphatidyl-1D-myo-inositol 4-phosphate (1-16:0, 2-16:1) transport, cell envelope-cytoplasm, no gene assigned. Modeling reaction required for growth, gene unknown
- 1-phosphatidyl-1D-myo-inositol 4-phosphate (1-16:1, 2-16:1) [cell envelope] <-> 1-phosphatidyl-1D-myo-inositol 4-phosphate (1-16:1, 2-16:1) [cytoplasm]. 1-phosphatidyl-1D-myo-inositol 4-phosphate (1-16:1, 2-16:1) transport, cell envelope-cytoplasm, no gene assigned. Modeling reaction required for growth, gene unknown
- 1-phosphatidyl-1D-myo-inositol 4-phosphate (1-18:0, 2-16:1) [cell envelope] <-> 1-phosphatidyl-1D-myo-inositol 4-phosphate (1-18:0, 2-16:1) [cytoplasm]. 1-phosphatidyl-1D-myo-inositol 4-phosphate (1-18:0, 2-16:1) transport, cell envelope-cytoplasm, no gene assigned. Modeling reaction required for growth, gene unknown
- 1-phosphatidyl-1D-myo-inositol 4-phosphate (1-18:1, 2-16:1) [cell envelope] <-> 1-phosphatidyl-1D-myo-inositol 4-phosphate (1-18:1, 2-16:1) [cytoplasm]. 1-phosphatidyl-1D-myo-inositol 4-phosphate (1-18:1, 2-16:1) transport, cell envelope-cytoplasm, no gene assigned. Modeling reaction required for growth, gene unknown
- 1-phosphatidyl-1D-myo-inositol 4-phosphate (1-16:0, 2-18:1) [cell envelope] <-> 1-phosphatidyl-1D-myo-inositol 4-phosphate (1-16:0, 2-18:1) [cytoplasm]. 1-phosphatidyl-1D-myo-inositol 4-phosphate (1-16:0, 2-18:1) transport, cell envelope-cytoplasm, no gene assigned. Modeling reaction required for growth, gene unknown
- 1-phosphatidyl-1D-myo-inositol 4-phosphate (1-16:1, 2-18:1) [cell envelope] <-> 1-phosphatidyl-1D-myo-inositol 4-phosphate (1-16:1, 2-18:1) [cytoplasm]. 1-phosphatidyl-1D-myo-inositol 4-phosphate (1-16:1, 2-18:1) transport, cell envelope-cytoplasm, no gene assigned. Modeling reaction required for growth, gene unknown
- 1-phosphatidyl-1D-myo-inositol 4-phosphate (1-18:0, 2-18:1) [cell envelope] <-> 1-phosphatidyl-1D-myo-inositol 4-phosphate (1-18:0, 2-18:1) [cytoplasm]. 1-phosphatidyl-1D-myo-inositol 4-phosphate (1-18:0, 2-18:1) transport, cell envelope-cytoplasm, no gene assigned. Modeling reaction required for growth, gene unknown
- 1-phosphatidyl-1D-myo-inositol 4-phosphate (1-18:1, 2-18:1) [cell envelope] <-> 1-phosphatidyl-1D-myo-inositol 4-phosphate (1-18:1, 2-18:1) [cytoplasm]. 1-phosphatidyl-1D-myo-inositol 4-phosphate (1-18:1, 2-18:1) transport, cell envelope-cytoplasm, no gene assigned. Modeling reaction required for growth, gene unknown
- diglyceride (1-16:0, 2-16:1) [nucleus] <-> diglyceride (1-16:0, 2-16:1) [cytoplasm]. diglyceride (1-16:0, 2-16:1) transport, nucleus-cytoplasm, no gene assigned. Modeling reaction required for growth, gene unknown
- diglyceride (1-16:0, 2-16:1) [cytoplasm] <-> diglyceride (1-16:0, 2-16:1) [endoplasmic reticulum membrane]. diglyceride (1-16:0, 2-16:1) transport, cytoplasm-ER membrane, no gene assigned. Modeling reaction required for growth, gene unknown
- diglyceride (1-16:0, 2-16:1) [cytoplasm] <-> diglyceride (1-16:0, 2-16:1) [lipid particle]. diglyceride (1-16:0, 2-16:1) transport, cytoplasm-lipid particle, no gene assigned. Modeling reaction required for growth, gene unknown
- diglyceride (1-16:0, 2-16:1) [mitochondrial membrane] <-> diglyceride (1-16:0, 2-16:1) [cytoplasm]. diglyceride (1-16:0, 2-16:1) transport, mitochondrial membrane-cytoplasm, no gene assigned. Modeling reaction required for growth, gene unknown
- diglyceride (1-16:1, 2-16:1) [nucleus] <-> diglyceride (1-16:1, 2-16:1) [cytoplasm]. diglyceride (1-16:1, 2-16:1) transport, nucleus-cytoplasm, no gene assigned. Modeling reaction required for growth, gene unknown
- diglyceride (1-16:1, 2-16:1) [cytoplasm] <-> diglyceride (1-16:1, 2-16:1) [endoplasmic reticulum membrane]. diglyceride (1-16:1, 2-16:1) transport, cytoplasm-ER membrane, no gene assigned. Modeling reaction required for growth, gene unknown
- diglyceride (1-16:1, 2-16:1) [cytoplasm] <-> diglyceride (1-16:1, 2-16:1) [lipid particle]. diglyceride (1-16:1, 2-16:1) transport, cytoplasm-lipid particle, no gene assigned. Modeling reaction required for growth, gene unknown
- diglyceride (1-16:1, 2-16:1) [mitochondrial membrane] <-> diglyceride (1-16:1, 2-16:1) [cytoplasm]. diglyceride (1-16:1, 2-16:1) transport, mitochondrial membrane-cytoplasm, no gene assigned. Modeling reaction required for growth, gene unknown
- diglyceride (1-18:0, 2-16:1) [nucleus] <-> diglyceride (1-18:0, 2-16:1) [cytoplasm]. diglyceride (1-18:0, 2-16:1) transport, nucleus-cytoplasm, no gene assigned. Modeling reaction required for growth, gene unknown
- diglyceride (1-18:0, 2-16:1) [cytoplasm] <-> diglyceride (1-18:0, 2-16:1) [endoplasmic reticulum membrane]. diglyceride (1-18:0, 2-16:1) transport, cytoplasm-ER membrane, no gene assigned. Modeling reaction required for growth, gene unknown
- diglyceride (1-18:0, 2-16:1) [cytoplasm] <-> diglyceride (1-18:0, 2-16:1) [lipid particle]. diglyceride (1-18:0, 2-16:1) transport, cytoplasm-lipid particle, no gene assigned. Modeling reaction required for growth, gene unknown
- diglyceride (1-18:0, 2-16:1) [mitochondrial membrane] <-> diglyceride (1-18:0, 2-16:1) [cytoplasm]. diglyceride (1-18:0, 2-16:1) transport, mitochondrial membrane-cytoplasm, no gene assigned. Modeling reaction required for growth, gene unknown
- diglyceride (1-18:1, 2-16:1) [nucleus] <-> diglyceride (1-18:1, 2-16:1) [cytoplasm]. diglyceride (1-18:1, 2-16:1) transport, nucleus-cytoplasm, no gene assigned. Modeling reaction required for growth, gene unknown
- diglyceride (1-18:1, 2-16:1) [cytoplasm] <-> diglyceride (1-18:1, 2-16:1) [endoplasmic reticulum membrane]. diglyceride (1-18:1, 2-16:1) transport, cytoplasm-ER membrane, no gene assigned. Modeling reaction required for growth, gene unknown
- diglyceride (1-18:1, 2-16:1) [cytoplasm] <-> diglyceride (1-18:1, 2-16:1) [lipid particle]. diglyceride (1-18:1, 2-16:1) transport, cytoplasm-lipid particle, no gene assigned. Modeling reaction required for growth, gene unknown
- diglyceride (1-18:1, 2-16:1) [mitochondrial membrane] <-> diglyceride (1-18:1, 2-16:1) [cytoplasm]. diglyceride (1-18:1, 2-16:1) transport, mitochondrial membrane-cytoplasm, no gene assigned. Modeling reaction required for growth, gene unknown
- diglyceride (1-16:0, 2-18:1) [nucleus] <-> diglyceride (1-16:0, 2-18:1) [cytoplasm]. diglyceride (1-16:0, 2-18:1) transport, nucleus-cytoplasm, no gene assigned. Modeling reaction required for growth, gene unknown
- diglyceride (1-16:0, 2-18:1) [cytoplasm] <-> diglyceride (1-16:0, 2-18:1) [endoplasmic reticulum membrane]. diglyceride (1-16:0, 2-18:1) transport, cytoplasm-ER membrane, no gene assigned. Modeling reaction required for growth, gene unknown
- diglyceride (1-16:0, 2-18:1) [cytoplasm] <-> diglyceride (1-16:0, 2-18:1) [lipid particle]. diglyceride (1-16:0, 2-18:1) transport, cytoplasm-lipid particle, no gene assigned. Modeling reaction required for growth, gene unknown
- diglyceride (1-16:0, 2-18:1) [mitochondrial membrane] <-> diglyceride (1-16:0, 2-18:1) [cytoplasm]. diglyceride (1-16:0, 2-18:1) transport, mitochondrial membrane-cytoplasm, no gene assigned. Modeling reaction required for growth, gene unknown
- diglyceride (1-16:1, 2-18:1) [nucleus] <-> diglyceride (1-16:1, 2-18:1) [cytoplasm]. diglyceride (1-16:1, 2-18:1) transport, nucleus-cytoplasm, no gene assigned. Modeling reaction required for growth, gene unknown
- diglyceride (1-16:1, 2-18:1) [cytoplasm] <-> diglyceride (1-16:1, 2-18:1) [endoplasmic reticulum membrane]. diglyceride (1-16:1, 2-18:1) transport, cytoplasm-ER membrane, no gene assigned. Modeling reaction required for growth, gene unknown
- diglyceride (1-16:1, 2-18:1) [cytoplasm] <-> diglyceride (1-16:1, 2-18:1) [lipid particle]. diglyceride (1-16:1, 2-18:1) transport, cytoplasm-lipid particle, no gene assigned. Modeling reaction required for growth, gene unknown
- diglyceride (1-16:1, 2-18:1) [mitochondrial membrane] <-> diglyceride (1-16:1, 2-18:1) [cytoplasm]. diglyceride (1-16:1, 2-18:1) transport, mitochondrial membrane-cytoplasm, no gene assigned. Modeling reaction required for growth, gene unknown
- diglyceride (1-18:0, 2-18:1) [nucleus] <-> diglyceride (1-18:0, 2-18:1) [cytoplasm]. diglyceride (1-18:0, 2-18:1) transport, nucleus-cytoplasm, no gene assigned. Modeling reaction required for growth, gene unknown
- diglyceride (1-18:0, 2-18:1) [cytoplasm] <-> diglyceride (1-18:0, 2-18:1) [endoplasmic reticulum membrane]. diglyceride (1-18:0, 2-18:1) transport, cytoplasm-ER membrane, no gene assigned. Modeling reaction required for growth, gene unknown
- diglyceride (1-18:0, 2-18:1) [cytoplasm] <-> diglyceride (1-18:0, 2-18:1) [lipid particle]. diglyceride (1-18:0, 2-18:1) transport, cytoplasm-lipid particle, no gene assigned. Modeling reaction required for growth, gene unknown
- diglyceride (1-18:1, 2-18:1) [nucleus] <-> diglyceride (1-18:1, 2-18:1) [cytoplasm]. diglyceride (1-18:1, 2-18:1) transport, nucleus-cytoplasm, no gene assigned. Modeling reaction required for growth, gene unknown
- diglyceride (1-18:1, 2-18:1) [cytoplasm] <-> diglyceride (1-18:1, 2-18:1) [endoplasmic reticulum membrane]. diglyceride (1-18:1, 2-18:1) transport, cytoplasm-ER membrane, no gene assigned. Modeling reaction required for growth, gene unknown
- diglyceride (1-18:1, 2-18:1) [cytoplasm] <-> diglyceride (1-18:1, 2-18:1) [lipid particle]. diglyceride (1-18:1, 2-18:1) transport, cytoplasm-lipid particle, no gene assigned. Modeling reaction required for growth, gene unknown
- H2O [cytoplasm] <-> H2O [vacuolar membrane]. H2O transport, cytoplasm-vacuolar membrane, no gene assigned. Modeling reaction required for growth, gene unknown
- phosphate [cytoplasm] <-> phosphate [vacuolar membrane]. phosphate transport, cytoplasm-vacuolar membrane, no gene assigned. Modeling reaction required for growth, gene unknown
- H+ [cytoplasm] <-> H+ [vacuolar membrane]. H+ transport, cytoplasm-vacuolar membrane, no gene assigned. Modeling reaction required for growth, gene unknown
- ATP [cytoplasm] <-> ATP [vacuolar membrane]. ATP transport, cytoplasm-vacuolar membrane, no gene assigned. Modeling reaction required for growth, gene unknown
- ADP [cytoplasm] <-> ADP [vacuolar membrane]. ADP transport, cytoplasm-vacuolar membrane, no gene assigned. Modeling reaction required for growth, gene unknown
- CO2 [cytoplasm] <-> CO2 [vacuolar membrane]. carbon dioxide transport, cytoplasm-vacuolar membrane, no gene assigned. Modeling reaction required for growth, gene unknown
- 1-phosphatidyl-1D-myo-inositol 3,5-bisphosphate (1-16:0, 2-16:1) [vacuolar membrane] <-> 1-phosphatidyl-1D-myo-inositol 3,5-bisphosphate (1-16:0, 2-16:1) [cytoplasm]. 1-phosphatidyl-1D-myo-inositol 3,5-bisphosphate (1-16:0, 2-16:1) transport, vacuolar membrane-cytoplasm, no gene assigned. Modeling reaction required for growth, gene unknown
- 1-phosphatidyl-1D-myo-inositol 3,5-bisphosphate (1-16:1, 2-16:1) [vacuolar membrane] <-> 1-phosphatidyl-1D-myo-inositol 3,5-bisphosphate (1-16:1, 2-16:1) [cytoplasm]. 1-phosphatidyl-1D-myo-inositol 3,5-bisphosphate (1-16:1, 2-16:1) transport, vacuolar membrane-cytoplasm, no gene assigned. Modeling reaction required for growth, gene unknown
- 1-phosphatidyl-1D-myo-inositol 3,5-bisphosphate (1-18:0, 2-16:1) [vacuolar membrane] <-> 1-phosphatidyl-1D-myo-inositol 3,5-bisphosphate (1-18:0, 2-16:1) [cytoplasm]. 1-phosphatidyl-1D-myo-inositol 3,5-bisphosphate (1-18:0, 2-16:1) transport, vacuolar membrane-cytoplasm, no gene assigned. Modeling reaction required for growth, gene unknown
- 1-phosphatidyl-1D-myo-inositol 3,5-bisphosphate (1-18:1, 2-16:1) [vacuolar membrane] <-> 1-phosphatidyl-1D-myo-inositol 3,5-bisphosphate (1-18:1, 2-16:1) [cytoplasm]. 1-phosphatidyl-1D-myo-inositol 3,5-bisphosphate (1-18:1, 2-16:1) transport, vacuolar membrane-cytoplasm, no gene assigned. Modeling reaction required for growth, gene unknown
- 1-phosphatidyl-1D-myo-inositol 3,5-bisphosphate (1-16:0, 2-18:1) [vacuolar membrane] <-> 1-phosphatidyl-1D-myo-inositol 3,5-bisphosphate (1-16:0, 2-18:1) [cytoplasm]. 1-phosphatidyl-1D-myo-inositol 3,5-bisphosphate (1-16:0, 2-18:1) transport, vacuolar membrane-cytoplasm, no gene assigned. Modeling reaction required for growth, gene unknown
- 1-phosphatidyl-1D-myo-inositol 3,5-bisphosphate (1-16:1, 2-18:1) [vacuolar membrane] <-> 1-phosphatidyl-1D-myo-inositol 3,5-bisphosphate (1-16:1, 2-18:1) [cytoplasm]. 1-phosphatidyl-1D-myo-inositol 3,5-bisphosphate (1-16:1, 2-18:1) transport, vacuolar membrane-cytoplasm, no gene assigned. Modeling reaction required for growth, gene unknown
- 1-phosphatidyl-1D-myo-inositol 3,5-bisphosphate (1-18:0, 2-18:1) [vacuolar membrane] <-> 1-phosphatidyl-1D-myo-inositol 3,5-bisphosphate (1-18:0, 2-18:1) [cytoplasm]. 1-phosphatidyl-1D-myo-inositol 3,5-bisphosphate (1-18:0, 2-18:1) transport, vacuolar membrane-cytoplasm, no gene assigned. Modeling reaction required for growth, gene unknown
- 1-phosphatidyl-1D-myo-inositol 3,5-bisphosphate (1-18:1, 2-18:1) [vacuolar membrane] <-> 1-phosphatidyl-1D-myo-inositol 3,5-bisphosphate (1-18:1, 2-18:1) [cytoplasm]. 1-phosphatidyl-1D-myo-inositol 3,5-bisphosphate (1-18:1, 2-18:1) transport, vacuolar membrane-cytoplasm, no gene assigned. Modeling reaction required for growth, gene unknown
- H2O [cytoplasm] <-> H2O [Golgi membrane]. H2O transport, cytoplasm-Golgi membrane, no gene assigned. Modeling reaction required for growth, gene unknown
- phosphate [cytoplasm] <-> phosphate [Golgi membrane]. phosphate transport, cytoplasm-Golgi membrane, no gene assigned. Modeling reaction required for growth, gene unknown
- H+ [cytoplasm] <-> H+ [Golgi membrane]. H+ transport, cytoplasm-Golgi membrane, no gene assigned. Modeling reaction required for growth, gene unknown
- CO2 [cytoplasm] <-> CO2 [Golgi membrane]. carbon dioxide transport, cytoplasm-Golgi membrane, no gene assigned. Modeling reaction required for growth, gene unknown
- ATP [cytoplasm] <-> ATP [Golgi membrane]. ATP transport, cytoplasm-Golgi membrane, no gene assigned. Modeling reaction required for growth, gene unknown
- ADP [cytoplasm] <-> ADP [Golgi membrane]. ADP transport, cytoplasm-Golgi membrane, no gene assigned. Modeling reaction required for growth, gene unknown
- H2O [cytoplasm] <-> H2O [mitochondrial membrane]. H2O transport, cytoplasm-mitochondrial membrane, no gene assigned. Modeling reaction required for growth, gene unknown
- CO2 [cytoplasm] <-> CO2 [mitochondrial membrane]. carbon dioxide transport, cytoplasm-mitochondrial membrane, no gene assigned. Modeling reaction required for growth, gene unknown
- palmitoleoyl-CoA(4-) [cytoplasm] <-> palmitoleoyl-CoA(4-) [mitochondrial membrane]. palmitoleoyl-CoA transport, cytoplasm-mitochondrial membrane, no gene assigned. Modeling reaction required for growth, gene unknown
- oleoyl-CoA [cytoplasm] <-> oleoyl-CoA [mitochondrial membrane]. oleoyl-CoA transport, cytoplasm-mitochondrial membrane, no gene assigned. Modeling reaction required for growth, gene unknown